One subsystem of BbovisT2Bo (maureencarey/paradigm), a genome-scale metabolic model of an organism or community that the file does not name: 15 reactions and 13 genes.
The model file names no subsystems; reactions are grouped by the subsystem or pathway that their identifiers have in BiGG, VMH, KEGG or MetaCyc, so a group may be only a fragment of its pathway.

1. Succinyl-CoA synthetase (ADP-forming), EC 6.2.1.5
   ATP + Coenzyme A + Succinate → ADP + Phosphate + Succinyl-CoA  (cytoplasm)
   Genes: (BBOV_III007780-t26_1-p1 and BBOV_IV010490-t26_1-p1) or BBOV_III007780-t26_1-p1 or BBOV_IV010490-t26_1-p1

2. Succinate dehydrogenase, EC 1.3.5.1
   Flavin adenine dinucleotide oxidized + Succinate → Flavin adenine dinucleotide reduced + Fumarate  (cytoplasm)
   Genes: BBOV_IV005280-t26_1-p1 and BBOV_IV007210-t26_1-p1

3. Fumarase, EC 4.2.1.2
   Fumarate + H2O → L-Malate  (cytoplasm)
   Genes: BBOV_I002540-t26_1-p1

4. Malate dehydrogenase (ubiquinone 8 as acceptor)
   L-Malate + Ubiquinone-8 → Oxaloacetate + Ubiquinol-8  (cytoplasm)
   Genes: BBOV_III000580-t26_1-p1

5. Citrate synthase, EC 2.3.3.16, 2.3.3.3, 2.3.3.1
   Acetyl-CoA + H2O + Oxaloacetate → Citrate + Coenzyme A + H+  (cytoplasm)
   Genes: BBOV_II006920-t26_1-p1

6. Aconitase (half-reaction A, Citrate hydro-lyase), EC 4.2.1.3
   Citrate → Cis-Aconitate + H2O  (cytoplasm)
   Genes: BBOV_III011790-t26_1-p1

7. Aconitase (half-reaction B, Isocitrate hydro-lyase), EC 4.2.1.3
   Cis-Aconitate + H2O → Isocitrate  (cytoplasm)
   Genes: BBOV_III011790-t26_1-p1

8. Isocitrate dehydrogenase (NADP), EC 1.1.1.42
   Isocitrate + Nicotinamide adenine dinucleotide phosphate → 2-Oxoglutarate + CO2 + Nicotinamide adenine dinucleotide phosphate - reduced  (cytoplasm)
   Genes: BBOV_III007260-t26_1-p1

9. 2-Oxogluterate dehydrogenase, EC 2.3.1.61, 1.2.1.52, 1.2.4.2, 1.8.1.4
   2-Oxoglutarate + Coenzyme A + Nicotinamide adenine dinucleotide → CO2 + Nicotinamide adenine dinucleotide - reduced + Succinyl-CoA  (cytoplasm)
   Genes: (BBOV_I002070-t26_1-p1 and BBOV_IV004840-t26_1-p1 and BBOV_IV007190-t26_1-p1) or (BBOV_I002070-t26_1-p1 and BBOV_IV004840-t26_1-p1) or (BBOV_I002070-t26_1-p1 and BBOV_IV007190-t26_1-p1) or (BBOV_IV004840-t26_1-p1 and BBOV_IV007190-t26_1-p1) or BBOV_I002070-t26_1-p1 or BBOV_IV004840-t26_1-p1

10. Aconitate hydratase, EC 4.2.1.3
   Citrate → Isocitrate  (cytoplasm)
   Genes: BBOV_III011790-t26_1-p1

11. Malate dehydrogenase (menaquinone 8 as acceptor)
   L-Malate + Menaquinone 8 → Menaquinol 8 + Oxaloacetate  (cytoplasm)
   Genes: BBOV_III000580-t26_1-p1

12. Malate dehydrogenase, EC 1.1.1.37, 1.1.1.299
   L-Malate + Nicotinamide adenine dinucleotide → H+ + Nicotinamide adenine dinucleotide - reduced + Oxaloacetate  (cytoplasm)
   Genes: BBOV_IV011270-t26_1-p1

13. Oxoglutarate dehydrogenase (dihydrolipoamide S-succinyltransferase), EC 2.3.1.61
   Coenzyme A + S Succinyldihydrolipoamide → Dihydrolipoamide + Succinyl-CoA  (cytoplasm)
   Genes: BBOV_IV004840-t26_1-p1

14. Succinyl-CoA ligase (GDP-forming), EC 6.2.1.4
   Coenzyme A + GTP + Succinate → GDP + Phosphate + Succinyl-CoA  (cytoplasm)
   Genes: BBOV_III007780-t26_1-p1 and BBOV_IV010490-t26_1-p1

15. Succinate dehydrogenase  ubiquinone 6   mitochondrial, EC 1.3.5.1
   Ubiquinone 6 [mitochondrion] + Succinate [cytoplasm] → Fumarate [cytoplasm] + Ubiquinol 6 [mitochondrion]
   Genes: BBOV_IV005280-t26_1-p1 and BBOV_IV007210-t26_1-p1

Genes: BBOV_I002540-t26_1-p1, BBOV_III000580-t26_1-p1, BBOV_III007780-t26_1-p1, BBOV_IV010490-t26_1-p1, BBOV_IV005280-t26_1-p1, BBOV_IV007210-t26_1-p1, BBOV_III011790-t26_1-p1, BBOV_IV004840-t26_1-p1, BBOV_II006920-t26_1-p1, BBOV_I002070-t26_1-p1, BBOV_IV007190-t26_1-p1, BBOV_III007260-t26_1-p1, BBOV_IV011270-t26_1-p1

Subsystem: Citric Acid Cycle